A KEGG organism pathway
Organism: Methanobacterium ferruginis (Prokaryotes > Archaea > Methanobacteriota > Methanobacterium)
The steps and any description are KEGG's general ones. This genome's genes are matched to them by orthology.
Only part of this genome's gene assignments is listed here.

Reaction sequence 1
Step 1: D-Glucose 1-phosphate => dTDP-glucose. dTTP + D-Glucose 1-phosphate <=> Diphosphate + dTDP-glucose (R02328, EC 2.7.7.24). Catalysed by glucose-1-phosphate thymidylyltransferase: GCM10025860_11830, GCM10025860_11840; UDP-N-acetylglucosamine diphosphorylase / glucose-1-phosphate thymidylyltransferase / UDP-N-acetylgalactosamine diphosphorylase / glucosamine-1-phosphate N-acetyltransferase / galactosamine-1-phosphate N-acetyltransferase: GCM10025860_12990.
Step 2: dTDP-glucose => dTDP-4-oxo-6-deoxy-D-glucose. dTDP-glucose <=> dTDP-4-oxo-6-deoxy-D-glucose + H2O (R06513, EC 4.2.1.46). Catalysed by dTDP-glucose 4,6-dehydratase: GCM10025860_11860.
Step 3: dTDP-4-oxo-6-deoxy-D-glucose <=> dTDP-4-dehydro-beta-L-rhamnose (R06514, EC 5.1.3.13). Catalysed by dTDP-4-dehydrorhamnose 3,5-epimerase: GCM10025860_11850.
Step 4: dTDP-4-dehydro-beta-L-rhamnose => dTDP-L-rhamnose. dTDP-L-rhamnose + NADP+ <=> dTDP-4-dehydro-beta-L-rhamnose + NADPH + H+ (R02777, EC 1.1.1.133). Catalysed by dTDP-4-dehydrorhamnose reductase: GCM10025860_22780.

Reaction sequence 2 (genes listed for only part of it)
Step 1: D-Fructose 6-phosphate => D-Glucosamine 6-phosphate. L-Glutamine + D-Fructose 6-phosphate <=> L-Glutamate + D-Glucosamine 6-phosphate (R00768, EC 2.6.1.16). Catalysed by glutamine---fructose-6-phosphate transaminase (isomerizing): GCM10025860_16360.
Step 2: D-Glucosamine 6-phosphate => alpha-D-Glucosamine 1-phosphate. Reaction R02060.
Step 3: alpha-D-Glucosamine 1-phosphate => N-Acetyl-alpha-D-glucosamine 1-phosphate. Acetyl-CoA + alpha-D-Glucosamine 1-phosphate <=> CoA + N-Acetyl-alpha-D-glucosamine 1-phosphate (R05332, EC 2.3.1.157). Catalysed by UDP-N-acetylglucosamine diphosphorylase / glucose-1-phosphate thymidylyltransferase / UDP-N-acetylgalactosamine diphosphorylase / glucosamine-1-phosphate N-acetyltransferase / galactosamine-1-phosphate N-acetyltransferase: GCM10025860_12990.
Step 4: N-Acetyl-alpha-D-glucosamine 1-phosphate => UDP-N-acetyl-alpha-D-glucosamine. UTP + N-Acetyl-alpha-D-glucosamine 1-phosphate <=> Diphosphate + UDP-N-acetyl-alpha-D-glucosamine (R00416, EC 2.7.7.23). Catalysed by UDP-N-acetylglucosamine diphosphorylase / glucose-1-phosphate thymidylyltransferase / UDP-N-acetylgalactosamine diphosphorylase / glucosamine-1-phosphate N-acetyltransferase / galactosamine-1-phosphate N-acetyltransferase: GCM10025860_12990.

Reaction sequence 3 (genes listed for only part of it)
Step 1: D-Fructose 6-phosphate => D-Glucosamine 6-phosphate. Reaction R00768 (GCM10025860_16360), as in step 1 of reaction sequence 2.
Step 2: D-Glucosamine 6-phosphate <=> D-Galactosamine 6-phosphate. Reaction R12220.
Step 3: D-Galactosamine 6-phosphate => alpha-D-Galactosamine 1-phosphate. Reaction R12221.
Step 4: alpha-D-Galactosamine 1-phosphate => N-Acetyl-alpha-D-galactosamine 1-phosphate. Acetyl-CoA + alpha-D-Galactosamine 1-phosphate <=> CoA + N-Acetyl-alpha-D-galactosamine 1-phosphate (R12242, EC 2.3.1.276). Catalysed by UDP-N-acetylglucosamine diphosphorylase / glucose-1-phosphate thymidylyltransferase / UDP-N-acetylgalactosamine diphosphorylase / glucosamine-1-phosphate N-acetyltransferase / galactosamine-1-phosphate N-acetyltransferase: GCM10025860_12990.
Step 5: N-Acetyl-alpha-D-galactosamine 1-phosphate => UDP-N-acetyl-D-galactosamine. UTP + N-Acetyl-alpha-D-galactosamine 1-phosphate <=> Diphosphate + UDP-N-acetyl-D-galactosamine (R10183, EC 2.7.7.83). Catalysed by UDP-N-acetylglucosamine diphosphorylase / glucose-1-phosphate thymidylyltransferase / UDP-N-acetylgalactosamine diphosphorylase / glucosamine-1-phosphate N-acetyltransferase / galactosamine-1-phosphate N-acetyltransferase: GCM10025860_12990.

Further reactions
  D-Glucose 1-phosphate => CDP-glucose. CTP + D-Glucose 1-phosphate <=> Diphosphate + CDP-glucose (R00956, EC 2.7.7.33). Catalysed by glucose-1-phosphate cytidylyltransferase: GCM10025860_22920.
  CDP-4-dehydro-6-deoxy-D-glucose => CDP-4-dehydro-3,6-dideoxy-D-glucose. CDP-4-dehydro-3,6-dideoxy-D-glucose + NAD+ + H2O <=> CDP-4-dehydro-6-deoxy-D-glucose + NADH + H+ (R03391, EC 1.17.1.1). Catalysed by CDP-4-dehydro-6-deoxyglucose reductase, E1: ddhC (GCM10025860_22980).
  CDP-4-dehydro-6-deoxy-D-glucose => CDP-4-dehydro-3,6-dideoxy-D-glucose. CDP-4-dehydro-3,6-dideoxy-D-glucose + NADP+ + H2O <=> CDP-4-dehydro-6-deoxy-D-glucose + NADPH + H+ (R03392, EC 1.17.1.1). Catalysed by CDP-4-dehydro-6-deoxyglucose reductase, E1: ddhC.
  D-Mannose 6-phosphate <=> D-Mannose 1-phosphate (R01818, EC 5.4.2.8). Catalysed by phosphomannomutase / phosphoglucomutase: GCM10025860_09800.
  alpha-D-Glucose 6-phosphate => D-Glucose 1-phosphate. D-Glucose 1-phosphate <=> alpha-D-Glucose 6-phosphate (R00959, EC 5.4.2.2). Catalysed by phosphomannomutase / phosphoglucomutase: GCM10025860_09800.
  UDP-glucose => UDP-glucuronate. UDP-glucose + H2O + 2 NAD+ <=> UDP-glucuronate + 2 NADH + 2 H+ (R00286, EC 1.1.1.22). Catalysed by UDPglucose 6-dehydrogenase: ugd (GCM10025860_28520).

Name of this pathway: Biosynthesis of nucleotide sugars - Methanobacterium ferruginis
KEGG pathway mfeg01250
Class: Pathway map

Modules complete in this genome
  dTDP-L-Rha biosynthesis, Glc-1P => dTDP-L-Rha (M00793)
  UDP-GlcNAc biosynthesis, prokaryotes, Fru-6P => UDP-GlcNAc (M00909)
